Lactobacillus johnsonii strain 117a (Tjmoutinho/Lactobacillus): Purine metabolism
Organism: Lactobacillus johnsonii
43 reactions and 25 genes.
The model file names no subsystems; reactions are grouped by the subsystem or pathway that their identifiers have in BiGG, VMH, KEGG or MetaCyc, so a group may be only a fragment of its pathway.

reaction | equation | compartment | EC | gene rule | PMID
ATP phosphohydrolase (protein-secreting) | H2O + ATP => ADP + Phosphate + H+ | cytosol | 3.6.1.15, 3.6.1.3, 3.6.1.5 | 33959_._336_._peg_._1507 | -
guanosine-3',5'-bis(diphosphate) 3'-diphosphohydrolase | H2O + Guanosine 3',5'-bis(diphosphate) => PPi + GDP | cytosol | 3.1.7.2 | 33959_._336_._peg_._1699 | -
ATP:AMP phosphotransferase | ATP + AMP + H+ <=> 2 ADP | cytosol | 2.7.4.3 | 33959_._336_._peg_._1026 | -
2'-Deoxyguanosine 5'-triphosphate:oxydized-thioredoxin 2'-oxidoreductase | GTP + trdrd => H2O + dGTP + trdox | cytosol | 1.17.4.2 | 33959_._336_._peg_._546 | -
ATP:deoxyguanosine 5'-phosphotransferase | ATP + Deoxyguanosine <=> ADP + H+ + dGMP | cytosol | 2.7.1.113 | ((33959_._336_._peg_._1593 or 33959_._336_._peg_._1594) and (33959_._336_._peg_._1593 or 33959_._336_._peg_._1594)) or (33959_._336_._peg_._1593 or 33959_._336_._peg_._1594) | -
ATP:(d)GMP phosphotransferase | ATP + H+ + dGMP <=> ADP + dGDP | cytosol | 2.7.4.12, 2.7.4.8 | 33959_._336_._peg_._1232 or 33959_._336_._peg_._1232 | -
Adenosine ribohydrolase | H2O + Adenosine <=> D-Ribose + Adenine | cytosol | 3.2.2.1, 3.2.2.7, 3.2.2.8 | 33959_._336_._peg_._194 | -
Xanthosine ribohydrolase | H2O + Xanthosine <=> D-Ribose + XAN | cytosol | 3.2.2.1, 3.2.2.8 | 33959_._336_._peg_._194 | -
Inosine ribohydrolase | H2O + Inosine <=> D-Ribose + HYXN | cytosol | 3.2.2.1, 3.2.2.2, 3.2.2.8 | 33959_._336_._peg_._194 | -
Guanosine ribohydrolase | H2O + Guanosine <=> D-Ribose + Guanine | cytosol | 3.2.2.1, 3.2.2.8 | 33959_._336_._peg_._194 | -
guanosine:phosphate alpha-D-ribosyltransferase | Phosphate + Guanosine <=> Guanine + Ribose 1-phosphate | cytosol | 2.4.2.1, 2.4.2.15 | 33959_._336_._peg_._525 | -
GMP:diphosphate 5-phospho-alpha-D-ribosyltransferase | PRPP + Guanine => PPi + H+ + GMP | cytosol | 2.4.2.22, 2.4.2.7, 2.4.2.8 | 33959_._336_._peg_._1305 or 33959_._336_._peg_._1835 | -
inosine-5'-phosphate:NADP+ oxidoreductase (aminating) | NADPH + 2 H+ + GMP => NADP + NH3 + IMP | cytosol | 1.6.6.8, 1.7.1.7 | 33959_._336_._peg_._424 | -
IMP:L-aspartate ligase (GDP-forming) | GTP + L-Aspartate + IMP => Phosphate + GDP + 2 H+ + Adenylosuccinate | cytosol | 6.3.4.4 | 33959_._336_._peg_._423 | -
N6-(1,2-dicarboxyethyl)AMP AMP-lyase (fumarate-forming) | Adenylosuccinate <=> AMP + Fumarate | cytosol | 4.3.2.2 | 33959_._336_._peg_._422 or 33959_._336_._peg_._422 | -
1-(5'-Phosphoribosyl)-5-amino-4-(N-succinocarboxamide)-imidazole AMP-lyase | SAICAR <=> H+ + Fumarate + AICAR | cytosol | 4.3.2.2 | 33959_._336_._peg_._422 or 33959_._336_._peg_._422 | -
IMP:NAD+ oxidoreductase | H2O + NAD + IMP <=> NADH + H+ + XMP | cytosol | 1.1.1.205 | 33959_._336_._peg_._646 | -
Xanthosine-5'-phosphate:L-glutamine amido-ligase (AMP-forming) | H2O + ATP + L-Glutamine + XMP => PPi + AMP + L-Glutamate + 3 H+ + GMP | cytosol | 6.3.5.2 | - | -
ATP:GMP phosphotransferase | ATP + H+ + GMP <=> ADP + GDP | cytosol | 2.7.4.8 | 33959_._336_._peg_._1232 or 33959_._336_._peg_._1232 | -
Deoxyguanosine:orthophosphate ribosyltransferase | Phosphate + Deoxyguanosine <=> Guanine + deoxyribose-1-phosphate | cytosol | 2.4.2.1, 2.4.2.4 | 33959_._336_._peg_._525 | -
Guanine aminohydrolase | H2O + H+ + Guanine => NH3 + XAN | cytosol | 3.5.4.3 | 33959_._336_._peg_._884 | -
XMP:pyrophosphate phosphoribosyltransferase | PRPP + XAN => PPi + H+ + XMP | cytosol | 2.4.2.22, 2.4.2.8 | (33959_._336_._peg_._1305 or 33959_._336_._peg_._1835) or 33959_._336_._peg_._1115 | -
Xanthosine:orthophosphate ribosyltransferase | Phosphate + Xanthosine <=> XAN + Ribose 1-phosphate | cytosol | 2.4.2.-, 2.4.2.1 | 33959_._336_._peg_._525 | -
inosine:phosphate alpha-D-ribosyltransferase | Phosphate + Inosine <=> HYXN + Ribose 1-phosphate | cytosol | 2.4.2.1, 2.4.2.15 | 33959_._336_._peg_._525 | -
IMP:diphosphate phospho-D-ribosyltransferase | PRPP + HYXN => PPi + H+ + IMP | cytosol | 2.4.2.8 | 33959_._336_._peg_._1305 or 33959_._336_._peg_._1835 | -
Deoxyinosine:orthophosphate ribosyltransferase | Phosphate + Deoxyinosine <=> HYXN + deoxyribose-1-phosphate | cytosol | 2.4.2.1, 2.4.2.4 | 33959_._336_._peg_._525 | -
Deoxyadenosine:orthophosphate ribosyltransferase | Phosphate + Deoxyadenosine <=> Adenine + deoxyribose-1-phosphate | cytosol | 2.4.2.1 | 33959_._336_._peg_._525 | -
AMP:diphosphate phospho-D-ribosyltransferase | PRPP + Adenine => PPi + AMP + H+ | cytosol | 2.4.2.7, 2.4.2.8 | 33959_._336_._peg_._43 | -
Adenosine:phosphate alpha-D-ribosyltransferase | Phosphate + Adenosine <=> Adenine + Ribose 1-phosphate | cytosol | 2.4.2.1 | 33959_._336_._peg_._525 | -
ADPribose ribophosphohydrolase | H2O + ADPribose => AMP + 2 H+ + ribose-5-phosphate | cytosol | 3.6.1.-, 3.6.1.13, 3.6.1.21 | 33959_._336_._peg_._287 | -
ATP:deoxyadenosine 5'-phosphotransferase | ATP + Deoxyadenosine <=> ADP + H+ + dAMP | cytosol | 2.7.1.76 | (33959_._336_._peg_._1593 or 33959_._336_._peg_._1594) and (33959_._336_._peg_._1593 or 33959_._336_._peg_._1594) | -
ATP:dAMP phosphotransferase | ATP + H+ + dAMP <=> ADP + dADP | cytosol | 2.7.4.11, 2.7.4.3 | 33959_._336_._peg_._1026 | -
2'-Deoxyadenosine 5'-diphosphate:oxidized-thioredoxin 2'-oxidoreductase | ADP + trdrd => H2O + dADP + trdox | cytosol | 1.17.4.1 | 33959_._336_._peg_._1488 | -
ATP:GTP 3'-diphosphotransferase | ATP + GTP <=> AMP + 2 H+ + Guanosine 5'-triphosphate,3'-diphosphate | cytosol | 2.7.6.5 | 33959_._336_._peg_._1699 or (33959_._336_._peg_._1288 or 33959_._336_._peg_._832) | -
2',3'-Cyclic AMP 3'-nucleotidohydrolase | H2O + 2',3'-Cyclic AMP => H+ + 3'-AMP | cytosol | 3.1.4.16 | 33959_._336_._peg_._186 | -
2',3'-Cyclic GMP 3'-nucleotidohydrolase | H2O + 2',3'-Cyclic GMP => H+ + Gp | cytosol | 3.1.4.16 | 33959_._336_._peg_._186 | -
ATP:adenosine 5'-phosphotransferase | ATP + Adenosine <=> ADP + AMP + H+ | cytosol | 2.7.1.20, 2.7.1.74 | 33959_._336_._peg_._895 | -
2'-Deoxyguanosine 5'-diphosphate:oxidized-thioredoxin 2'-oxidoreductase | GDP + trdrd => H2O + dGDP + trdox | cytosol | 1.17.4.1 | 33959_._336_._peg_._1488 | -
5-Hydroxyisourate amidohydrolase | H2O + 5-Hydroxyisourate => H+ + 5-Hydroxy-2-oxo-4-ureido-2,5-dihydro-1H-imidazole-5-carboxylate | cytosol | 3.5.2.17 | 33959_._336_._peg_._1748 | -
rxn04457 | 5-Hydroxy-2-oxo-4-ureido-2,5-dihydro-1H-imidazole-5-carboxylate => CO2 + (R)-Allantoin | cytosol | - | - | -
Deoxyadenosine aminohydrolase | H2O + H+ + Deoxyadenosine => NH3 + Deoxyinosine | cytosol | 3.5.4.4 | 33959_._336_._peg_._884 | -
Adenosine aminohydrolase | H2O + H+ + Adenosine => NH3 + Inosine | cytosol | 3.5.4.4 | 33959_._336_._peg_._884 | -
2'-Deoxyadenosine 5'-triphosphate:oxydized-thioredoxin 2'-oxidoreductase | ATP + trdrd => H2O + dATP + trdox | cytosol | 1.17.4.2 | 33959_._336_._peg_._546 | -